CoA synthesis in Escherichia coli KTE180
Subsystem of AGORA2 Escherichia coli KTE180, a genome-scale metabolic model of Escherichia coli KTE180, version 2.01. It holds 13 reactions and 11 genes.

reaction | equation | compartment | EC | gene rule | PMID
r0578: ATP:Pantothenate 4-Phosphotransferase | ATP + pantetheine ⇌ ADP + H+ + Pantetheine 4-phosphate | cytosol | 2.7.1.33 | 1169404.3.4354_7.peg | -
PTPAT: Phosphopantetheine Adenylyltransferase (Ec 2.7.7.3) | ATP + H+ + Pantetheine 4-phosphate → Dephospho-CoA + Diphosphate | cytosol | - | 1169404.3.3995_15.peg | -
DPCOAK: Dephospho Coenzyme A Kinase | ATP + Dephospho-CoA → ADP + CoA + H+ | cytosol | 2.7.1.24 | 1169404.3.92_12.peg | -
2DHPL: 2 dehydropantoate formaldehyde lyase 3 methyl 2 oxobutanoate forming | 2-Dehydropantoate ⇌ 3-methyl-2-oxobutanoate + formaldehyde | cytosol | - | WKY_RS03155 | -
MOHMT: 3-methyl-2-oxobutanoate hydroxymethyltransferase | 3-methyl-2-oxobutanoate + H2O + 5,10-Methylenetetrahydrofolate → 2-Dehydropantoate + 5,6,7,8-Tetrahydrofolate | cytosol | 2.1.2.11 | 1169404.3.126.peg | -
DPR: 2-dehydropantoate 2-reductase | 2-Dehydropantoate + H+ + NADPH → NADP+ + (R)-Pantoate | cytosol | 1.1.1.169 | 1169404.3.480.peg | -
PANTS: pantothenate synthase | beta-alanine + ATP + (R)-Pantoate → AMP + H+ + (R)-Pantothenate + Diphosphate | cytosol | 6.3.2.1 | 1169404.3.125.peg | -
PNTK: Pantothenate Kinase | ATP + (R)-Pantothenate → D-4-Phosphopantothenate + ADP + H+ | cytosol | 2.7.1.33 | 1169404.3.4354_7.peg | -
PPNCL3: Phosphopantothenate-Cysteine Ligase | D-4-Phosphopantothenate + ATP + L-cysteine → N-((R)-4-Phosphopantothenoyl)-L-cysteine + AMP + H+ + Diphosphate | cytosol | 6.3.2.-, 6.3.2.5 | WKY_RS05050 | -
PPCDC: Phosphopantothenoylcysteine Decarboxylase | N-((R)-4-Phosphopantothenoyl)-L-cysteine + H+ → CO2 + Pantetheine 4-phosphate | cytosol | 4.1.1.36 | 1169404.3.4000.peg | -
r0671: (R)-4-Phosphopantothenate:L-Cysteine Ligase Ec:6.3.2.5 | D-4-Phosphopantothenate + CTP + L-cysteine → N-((R)-4-Phosphopantothenoyl)-L-cysteine + CMP + H+ + Diphosphate | cytosol | 6.3.2.5 | 1169404.3.4000.peg | -
ACPS1: acyl-carrier protein synthase | apoprotein + CoA → acyl carrier protein + H+ + adenosine 3,5-bismonophosphate(4-) | cytosol | 2.7.8.7 | WKY_RS10640 | -
ACPpds: [acyl-carrier-protein] phosphodiesterase | acyl carrier protein + H2O → apoprotein + H+ + Pantetheine 4-phosphate | cytosol | 3.1.4.14 | WKY_RS21940 | -

Genes: WKY_RS03155, WKY_RS10640, WKY_RS21940, 1169404.3.92_12.peg, 1169404.3.480.peg, 1169404.3.126.peg, 1169404.3.125.peg, 1169404.3.4354_7.peg, 1169404.3.4000.peg, WKY_RS05050, 1169404.3.3995_15.peg